Alanine, aspartate and glutamate metabolism - Pantoea sp. MT58
KEGG pathway pamt00250
Organism: Pantoea sp. MT58 (Prokaryotes > Bacteria > Enterobacteria > Pantoea)
The steps and any description are KEGG's general ones. This genome's genes are matched to them by orthology.
Only part of this genome's gene assignments is listed here.
Class: Metabolism > Amino acid metabolism

## Reactions
  4-Aminobutanoate <=> Succinate semialdehyde. 4-Aminobutanoate + 2-Oxoglutarate <=> Succinate semialdehyde + L-Glutamate (R01648, EC 2.6.1.19). Catalysed by 4-aminobutyrate aminotransferase: gabT (IAI47_19475); 4-aminobutyrate aminotransferase / (S)-3-amino-2-methylpropionate transaminase / 5-aminovalerate transaminase: gabT (IAI47_07640).
  L-Glutamate <=> Ammonia + 2-Oxoglutarate. L-Glutamate + NADP+ + H2O <=> 2-Oxoglutarate + Ammonia + NADPH + H+ (R00248, EC 1.4.1.13). Catalysed by glutamate synthase (NADPH) large chain: IAI47_17220.
  L-Glutamine + 2-Oxoglutarate => L-Glutamate. 2 L-Glutamate + NADP+ <=> L-Glutamine + 2-Oxoglutarate + NADPH + H+ (R00114, EC 1.4.1.13). Catalysed by glutamate synthase (NADPH) large chain: IAI47_17220.
  L-Glutamate => L-Glutamine. ATP + L-Glutamate + Ammonia <=> ADP + Orthophosphate + L-Glutamine (R00253, EC 6.3.1.2). Catalysed by glutamine synthetase: glnA (IAI47_00460).
  L-Glutamine => Ammonia + L-Glutamate. L-Glutamine + H2O <=> L-Glutamate + Ammonia (R00256, EC 3.5.1.2, 6.3.5.5). Catalysed by glutaminase: glsB (IAI47_20610); carbamoyl-phosphate synthase large subunit: carB (IAI47_16115); carbamoyl-phosphate synthase small subunit: carA (IAI47_16120).
  L-Glutamine => Carbamoyl phosphate. 2 ATP + L-Glutamine + HCO3- + H2O <=> 2 ADP + Orthophosphate + L-Glutamate + Carbamoyl phosphate (R00575, EC 6.3.5.5). Catalysed by carbamoyl-phosphate synthase large subunit: carB; carbamoyl-phosphate synthase small subunit: carA.
  2-Oxoglutaramate => 2-Oxoglutarate. 2-Oxoglutaramate + H2O <=> 2-Oxoglutarate + Ammonia (R00269, EC 3.5.1.3). Catalysed by omega-amidase: IAI47_15230.
  L-Glutamine => D-Glucosamine 6-phosphate. L-Glutamine + D-Fructose 6-phosphate <=> L-Glutamate + D-Glucosamine 6-phosphate (R00768, EC 2.6.1.16). Catalysed by glutamine---fructose-6-phosphate transaminase (isomerizing): glmS (IAI47_00240).
  L-Glutamine => 5-Phosphoribosylamine. 5-Phosphoribosylamine + Diphosphate + L-Glutamate <=> L-Glutamine + 5-Phospho-alpha-D-ribose 1-diphosphate + H2O (R01072, EC 2.4.2.14). Catalysed by amidophosphoribosyltransferase: purF (IAI47_06275).
  (S)-1-Pyrroline-5-carboxylate <=> L-Glutamate. (S)-1-Pyrroline-5-carboxylate + NAD+ + 2 H2O <=> L-Glutamate + NADH + H+ (R00707, EC 1.2.1.88). Catalysed by RHH-type transcriptional regulator, proline utilization regulon repressor / proline dehydrogenase / delta 1-pyrroline-5-carboxylate dehydrogenase: putA (IAI47_08195).
  (S)-1-Pyrroline-5-carboxylate <=> L-Glutamate. (S)-1-Pyrroline-5-carboxylate + NADP+ + 2 H2O <=> L-Glutamate + NADPH + H+ (R00708, EC 1.2.1.88). Catalysed by RHH-type transcriptional regulator, proline utilization regulon repressor / proline dehydrogenase / delta 1-pyrroline-5-carboxylate dehydrogenase: putA.
  2-Oxosuccinamate => Oxaloacetate. 2-Oxosuccinamate + H2O <=> Oxaloacetate + Ammonia (R00348, EC 3.5.1.3). Catalysed by omega-amidase: IAI47_15230.
  L-Aspartate => Oxaloacetate. L-Aspartate + H2O + Oxygen <=> Oxaloacetate + Ammonia + Hydrogen peroxide (R00357, EC 1.4.3.16). Catalysed by L-aspartate oxidase: nadB (IAI47_04845).
  L-Asparagine => L-Aspartate. L-Asparagine + H2O <=> L-Aspartate + Ammonia (R00485, EC 3.5.1.1). Catalysed by L-asparaginase: ansA (IAI47_08965).
  L-Aspartate => Fumarate. L-Aspartate <=> Fumarate + Ammonia (R00490, EC 4.3.1.1). Catalysed by aspartate ammonia-lyase: aspA (IAI47_17320).
  L-Aspartate <=> L-Asparagine. ATP + L-Aspartate + L-Glutamine + H2O <=> AMP + Diphosphate + L-Asparagine + L-Glutamate (R00578, EC 6.3.5.4). Catalysed by asparagine synthase (glutamine-hydrolysing): asnB (IAI47_13900).
  N6-(1,2-Dicarboxyethyl)-AMP => Fumarate. N6-(1,2-Dicarboxyethyl)-AMP <=> Fumarate + AMP (R01083, EC 4.3.2.2). Catalysed by adenylosuccinate lyase: purB (IAI47_11925).
  L-Aspartate => N-Carbamoyl-L-aspartate. Carbamoyl phosphate + L-Aspartate <=> Orthophosphate + N-Carbamoyl-L-aspartate (R01397, EC 2.1.3.2). Catalysed by aspartate carbamoyltransferase catalytic subunit: pyrB (IAI47_16860); aspartate carbamoyltransferase regulatory subunit: pyrI (IAI47_16865).
  N-(L-Arginino)succinate => Fumarate. N-(L-Arginino)succinate <=> Fumarate + L-Arginine (R01086, EC 4.3.2.1). Catalysed by argininosuccinate lyase: argH (IAI47_00920).
